A KEGG organism pathway
Organism: Clostridium botulinum A2 (Prokaryotes > Bacteria > Clostridia > Clostridium)
Derived from the reference map by orthology, which does not show that the pathway is active here.

Reaction sequence 1 (genes listed for only part of it)
1) Malonyl-[acyl-carrier protein] => Malonyl-[acp] methyl ester. Reaction R09543. No gene is listed for this step.
2) Malonyl-[acp] methyl ester => 3-Ketoglutaryl-[acp] methyl ester. Malonyl-[acp] methyl ester + Malonyl-[acyl-carrier protein] <=> 3-Ketoglutaryl-[acp] methyl ester + CO2 + Acyl-carrier protein (R10115, EC 2.3.1.179). Catalysed by 3-oxoacyl-[acyl-carrier-protein] synthase II: fabF (CLM_4091).
3) 3-Ketoglutaryl-[acp] methyl ester => 3-Hydroxyglutaryl-[acp] methyl ester. 3-Ketoglutaryl-[acp] methyl ester + NADPH + H+ <=> 3-Hydroxyglutaryl-[acp] methyl ester + NADP+ (R10116, EC 1.1.1.100). Catalysed by 3-oxoacyl-[acyl-carrier protein] reductase: CLM_0594, fabG (CLM_4092).
4) 3-Hydroxyglutaryl-[acp] methyl ester => Enoylglutaryl-[acp] methyl ester. 3-Hydroxyglutaryl-[acp] methyl ester <=> Enoylglutaryl-[acp] methyl ester + H2O (R10117, EC 4.2.1.59). Catalysed by 3-hydroxyacyl-[acyl-carrier-protein] dehydratase: fabZ (CLM_4089).
5) Enoylglutaryl-[acp] methyl ester => Glutaryl-[acp] methyl ester. Reaction R10118. No gene is listed for this step.
6) Glutaryl-[acp] methyl ester => 3-Ketopimeloyl-[acp] methyl ester. Glutaryl-[acp] methyl ester + Malonyl-[acyl-carrier protein] <=> 3-Ketopimeloyl-[acp] methyl ester + CO2 + Acyl-carrier protein (R10119, EC 2.3.1.179). Catalysed by 3-oxoacyl-[acyl-carrier-protein] synthase II: fabF.
7) 3-Ketopimeloyl-[acp] methyl ester => 3-Hydroxypimeloyl-[acp] methyl ester. 3-Ketopimeloyl-[acp] methyl ester + NADPH + H+ <=> 3-Hydroxypimeloyl-[acp] methyl ester + NADP+ (R10120, EC 1.1.1.100). Catalysed by 3-oxoacyl-[acyl-carrier protein] reductase: CLM_0594, fabG.
8) 3-Hydroxypimeloyl-[acp] methyl ester => Enoylpimeloyl-[acp] methyl ester. 3-Hydroxypimeloyl-[acp] methyl ester <=> Enoylpimeloyl-[acp] methyl ester + H2O (R10121, EC 4.2.1.59). Catalysed by 3-hydroxyacyl-[acyl-carrier-protein] dehydratase: fabZ.
9) Enoylpimeloyl-[acp] methyl ester => Pimeloyl-[acyl-carrier protein] methyl ester. Reaction R10122. No gene is listed for this step.
10) Pimeloyl-[acyl-carrier protein] methyl ester => Pimeloyl-[acyl-carrier protein]. Reaction R09725. No gene is listed for this step.

Further reactions
7,8-Diaminononanoate => Dethiobiotin. ATP + 7,8-Diaminononanoate + CO2 <=> ADP + Orthophosphate + Dethiobiotin (R03182, EC 6.3.3.3). Catalysed by dethiobiotin synthetase: bioD (CLM_2467).
Dethiobiotin => Biotin. Dethiobiotin + Sulfur donor + 2 S-Adenosyl-L-methionine + 2 e- + 2 H+ <=> Biotin + 2 L-Methionine + 2 5'-Deoxyadenosine (R01078, EC 2.8.1.6). Catalysed by biotin synthase: CLM_4074, bioB (CLM_2468).
8-Amino-7-(carboxyamino)nonanoate => Dethiobiotin. 8-Amino-7-(carboxyamino)nonanoate + ATP <=> Dethiobiotin + ADP + Orthophosphate (R12934, EC 6.3.3.3). Catalysed by dethiobiotin synthetase: bioD.
Biotin => Biotinyl-5'-AMP. ATP + Biotin <=> Diphosphate + Biotinyl-5'-AMP (R01074, EC 6.3.4.15). Catalysed by BirA family transcriptional regulator, biotin operon repressor / biotin---[acetyl-CoA-carboxylase] ligase: birA (CLM_1275).
Biotinyl-5'-AMP => Holo-[carboxylase]. Biotinyl-5'-AMP + Apo-[carboxylase] <=> AMP + Holo-[carboxylase] (R05145, EC 6.3.4.15). Catalysed by BirA family transcriptional regulator, biotin operon repressor / biotin---[acetyl-CoA-carboxylase] ligase: birA.

Compounds on the reference map, across all species
L-Lysine; Urea; Biotin; 7,8-Diaminononanoate; Pimeloyl-CoA; 8-Amino-7-oxononanoate; Malonyl-[acyl-carrier protein]; Biotinyl-CoA; Dethiobiotin; Pimelate; Biocytin; Biotinyl-5'-AMP; Holo-[carboxylase]; Malonyl-[acp] methyl ester; Pimeloyl-[acyl-carrier protein]; Pimeloyl-[acyl-carrier protein] methyl ester; 3-Ketoglutaryl-[acp] methyl ester; 3-Hydroxyglutaryl-[acp] methyl ester; Enoylglutaryl-[acp] methyl ester; Glutaryl-[acp] methyl ester; 3-Ketopimeloyl-[acp] methyl ester; 3-Hydroxypimeloyl-[acp] methyl ester; Enoylpimeloyl-[acp] methyl ester; Bisnorbiotin; Tetranorbiotin; Biotin sulfoxide; Biotin sulfone; Long-chain acyl-[acyl-carrier protein]

Name of this pathway: Biotin metabolism - Clostridium botulinum A2
KEGG pathway cby00780
Class: Metabolism > Metabolism of cofactors and vitamins

Biotin (vitamin H or vitamin B7) is the essential cofactor of biotin-dependent carboxylases, such as pyruvate carboxylase and acetyl-CoA carboxylase. Mammals cannot synthesize biotin, while in bacteria, fungi, and plants it is synthesized from pimelate thioester through different pathways. In E. coli and many organisms, pimelate thioester is derived from malonyl-ACP. The pathway starts with the methylation to malonyl-ACP methyl ester, followed by the fatty acid chain elongation cycle to form pimeloyl-ACP methyl ester, which is then demethylated to form pimeloyl-ACP. Pimeloyl-ACP is converted to biotin through the final four steps in the biotin bicyclic ring assembly, which are conserved among biotin-producing organisms. In B. subtilis, biotin is derived from pimeloyl-ACP formed by oxidative cleavage of long-chain acyl-ACPs. Some bacteria synthesize biotin from pimeloyl-CoA derived from pimelate. Biotin is covalently attached to biotin-dependent carboxylase by biotin protein ligase, also known as holocarboxylase synthase in mammals, to form an active holocarboxylase. After degradation of the biotinylated carboxylase into biocytin, it is further degraded by biotinidase to release free biotin, which is recycled in holocarboxylase synthesis. Biotin is catabolized by beta-oxidation of the valeric acid side chain or oxidation of sulfur in the heterocyclic ring.
